Organism: Saccharomyces cerevisiae S288C
Source: YMDB

## Reactions of these enzymes among the pathway's metabolites
1. PA(10:0/10:0) + Hydrogen Ion + Cytidine triphosphate => Pyrophosphate + CDP-DG(10:0/10:0); enzyme: Phosphatidate cytidylyltransferase (CDS1), Phosphatidate cytidylyltransferase, mitochondrial (TAM41)
2. CDP-DG(10:0/10:0) + Glycerol 3-phosphate => PGP(10:0/10:0) + hydron + Cytidine monophosphate; enzyme: CDP-diacylglycerol--glycerol-3-phosphate 3-phosphatidyltransferase (PGS1)
3. PGP(10:0/10:0) + water => phosphate + PG(10:0/10:0); enzyme: Phosphatidylglycerophosphatase GEP4, mitochondrial (GEP4)
4. PG(10:0/10:0) + CDP-DG(14:1(11Z)/26:1(11Z)) => Cytidine monophosphate + Hydrogen Ion + CL(10:0/10:0/14:1(11Z)/26:1(11Z)); enzyme: Cardiolipin synthase (CRD1)
5. CL(10:0/10:0/14:1(11Z)/26:1(11Z)) => 1-MLCL(0:0/16:0/16:0/16:0); enzyme: Cld1p (N1P9W4)
6. 2-MLCL(16:0/16:0/16:0/0:0) => CL(10:0/10:0/14:1(11Z)/26:1(11Z)); enzyme: Taz1p (N1NWI7)

## Proteins
Probable 1-acyl-sn-glycerol-3-phosphate acyltransferase (SLC1, YDL052C, P33333); Glycerol-3-phosphate O-acyltransferase 1 (GPT1, YBL011W, P32784); Glycerol-3-phosphate O-acyltransferase 2 (GPT2, YKR067W, P36148); Lysophospholipid acyltransferase (ALE1, YOR175C, Q08548); CDP-diacylglycerol--glycerol-3-phosphate 3-phosphatidyltransferase (PGS1, YCL004W, P25578); Phosphatidate cytidylyltransferase (CDS1, YBR029C, P38221); Cardiolipin synthase (CRD1, YDL142C, Q07560); Lipase 5 (TGL5, YOR081C, Q12043); Lipase 4 (TGL4, YKR089C, P36165); Phosphatidylglycerophosphatase GEP4, mitochondrial (GEP4, YHR100C, P38812); Taz1p (N1NWI7); Cld1p (N1P9W4); Mitochondrial distribution and morphology protein 35 (MDM35, YKL053C-A, O60200); Mitochondrial distribution and morphology protein 10 (MDM10, YAL010C, P18409); Maintenance of mitochondrial morphology protein 1 (MMM1, YLL006W, P41800); Mitochondrial distribution and morphology protein 34 (MDM34, YGL219C, P53083); Phosphatidate cytidylyltransferase, mitochondrial (TAM41, YGR046W, P53230); Protein UPS1, mitochondrial (UPS1, YLR193C, Q05776); Lysophosphatidic acid:oleoyl-CoA acyltransferase 1 (LOA1, YPR139C, Q06508); Mitochondrial distribution and morphology protein 12 (MDM12, YOL009C, Q92328)

## Metabolites
Coenzyme A; Glycerol 3-phosphate; Pyrophosphate; LPA(16:0/0:0); Cytidine triphosphate; Palmityl-CoA; Dihydroxyacetone phosphate; Cytidine monophosphate; NADPH; NADP; hexadec-2-enoyl-CoA; palmitoyl-CoA; hydron; water; phosphate; PA(16:0/16:1(9Z)); CL(10:0/10:0/14:1(11Z)/26:1(11Z)); 1-MLCL(0:0/16:0/16:0/16:0); 2-MLCL(16:0/16:0/16:0/0:0); CDP-DG(10:0/10:0); CDP-DG(14:1(11Z)/26:1(11Z)); PA(10:0/10:0); Glycerone phosphate; PG(10:0/10:0); PGP(10:0/10:0)

Pathway: Cardiolipin Biosynthesis CL(10:0/10:0/14:1(11Z)/26:1(11Z)) (PW003516)